Cardiolipin Biosynthesis CL(8:0/11:0/i-13:0/a-17:0) (SMP0670941)

Organism: Rattus norvegicus
Category: Metabolite Pathway / Metabolic
Propagated by homology from SMP0228635

Summary:
Cardiolipin (CL) is an important component of the inner mitochondrial membrane where it constitutes about 20% of the total lipid composition. It is essential for the optimal function of numerous enzymes that are involved in mitochondrial energy metabolism (Wikipedia). Cardiolipin biosynthesis occurs mainly in the mitochondria, but there also exists an alternative synthesis route for CDP-diacylglycerol that takes place in the endoplasmic reticulum. This second route may supplement this pathway. All membrane-localized enzymes are coloured dark green in the image. First, dihydroxyacetone phosphate (or glycerone phosphate) from glycolysis is used by the cytosolic enzyme glycerol-3-phosphate dehydrogenase [NAD(+)] to synthesize sn-glycerol 3-phosphate. Second, the mitochondrial outer membrane enzyme glycerol-3-phosphate acyltransferase esterifies an acyl-group to the sn-1 position of sn-glycerol 3-phosphate to form 1-acyl-sn-glycerol 3-phosphate (lysophosphatidic acid or LPA). Third, the enzyme 1-acyl-sn-glycerol-3-phosphate acyltransferase converts LPA into phosphatidic acid (PA or 1,2-diacyl-sn-glycerol 3-phosphate) by esterifying an acyl-group to the sn-2 position of the glycerol backbone. PA is then transferred to the inner mitochondrial membrane to continue cardiolipin synthesis. Fourth, magnesium-dependent phosphatidate cytidylyltransferase catalyzes the conversion of PA into CDP-diacylglycerol. Fifth, CDP-diacylglycerol--glycerol-3-phosphate 3-phosphatidyltransferase synthesizes phosphatidylglycerophosphate (PGP). Sixth, phosphatidylglycerophosphatase and protein-tyrosine phosphatase dephosphorylates PGP to form phosphatidylglycerol (PG). Last, cardiolipin synthase catalyzes the synthesis of cardiolipin by transferring a phosphatidyl group from a second CDP-diacylglycerol to PG. It requires a divalent metal cation cofactor.

References:
PMID 15057822, PMID 22673903, PMID 15489334, PMID 15632090